# Sulfur cycle - Sulfurisphaera ohwakuensis
KEGG pathway soh01320
Organism: Sulfurisphaera ohwakuensis (Prokaryotes > Archaea > Thermoproteota > Sulfurisphaera)
Projected from a reference pathway through KEGG orthologs, so not all of it need apply to this organism.
Class: Pathway map

Reactions:
Tetrathionate => Sulfur + Thiosulfate + Sulfate. Tetrathionate + H2O <=> Thiosulfate + Sulfur + Sulfate + H+ (R13400, EC 3.12.1.-). Catalysed by tetrathionate hydrolase: D1869_04380.
Sulfur => Hydrogen sulfide. Sulfur + Reduced acceptor <=> Hydrogen sulfide + Acceptor (R03533). Catalysed by sulfur reductase molybdopterin subunit: D1869_06465; sulfur reductase FeS subunit: D1869_06460; sulfur reductase membrane anchor: D1869_06455.
Links Hydrogen sulfide and Sulfur. Hydrogen sulfide + NAD+ <=> Sulfur + NADH + H+ (R10419, EC 1.8.1.18). Catalysed by CoA-dependent NAD(P)H sulfur oxidoreductase: D1869_12355.
Links Sulfur and Sulfite + Hydrogen sulfide. 4 Sulfur + 4 H2O + Oxygen <=> 2 Hydrogen sulfide + 2 Sulfite (R07365, EC 1.13.11.55). Catalysed by sulfur oxygenase/reductase: D1869_05065.
Links Hydrogen sulfide and Sulfur. Hydrogen sulfide + NADP+ <=> Sulfur + NADPH + H+ (R10438, EC 1.8.1.18). Catalysed by CoA-dependent NAD(P)H sulfur oxidoreductase: D1869_12355.

Other genes on the map:
D1869_05845: hypothetical protein [K00392; EC 1.8.7.1]
D1869_10460: quinol oxidase [K16936; EC 1.8.5.2]
D1869_04575: DoxX family membrane protein [K16937; EC 1.8.5.2]
D1869_10455: DoxX family membrane protein [K16937; EC 1.8.5.2]

Modules complete in this genome:
Sulfur oxidation, tetrathionate intermediate (S4I) pathway, thiosulfate => sulfur + sulfate + thiosulfate (M00984)
Sulfur reduction, sulfur => sulfide (M00986)
